# C5-Branched dibasic acid metabolism - Methanobacterium sp. BRmetb2
KEGG pathway mett00660
Organism: Methanobacterium sp. BRmetb2 (Prokaryotes > Archaea > Methanobacteriota > Methanobacterium)
Genes are placed on KEGG's reference pathway by orthology. The organism may not use every step.
Class: Metabolism > Carbohydrate metabolism

Isoleucine biosynthesis, pyruvate => 2-oxobutanoate (module M00535, complete in this genome)
1) Pyruvate => (R)-2-Methylmalate. Acetyl-CoA + Pyruvate + H2O <=> (R)-2-Methylmalate + CoA (R07399, EC 2.3.3.21). Catalysed by (R)-citramalate synthase: CIT01_01340.
2) (R)-2-Methylmalate <=> 2-Methylmaleate. (R)-2-Methylmalate <=> 2-Methylmaleate + H2O (R03896, EC 4.2.1.35). Catalysed by 3-isopropylmalate/(R)-2-methylmalate dehydratase large subunit: CIT01_05300; 3-isopropylmalate/(R)-2-methylmalate dehydratase small subunit: CIT01_05305.
3) 2-Methylmaleate <=> D-erythro-3-Methylmalate. 2-Methylmaleate + H2O <=> D-erythro-3-Methylmalate (R03898, EC 4.2.1.35). Catalysed by 3-isopropylmalate/(R)-2-methylmalate dehydratase large subunit: CIT01_05300; 3-isopropylmalate/(R)-2-methylmalate dehydratase small subunit: CIT01_05305.
4) D-erythro-3-Methylmalate <=> 2-Oxobutanoate. 2-Oxobutanoate + CO2 + NADH + H+ <=> D-erythro-3-Methylmalate + NAD+ (R00994, EC 1.1.1.85). Catalysed by 3-isopropylmalate dehydrogenase: CIT01_05310.

Further reactions
  Pyruvate => (S)-2-Acetolactate. (S)-2-Acetolactate + CO2 <=> 2 Pyruvate (R00226, EC 2.2.1.6). Catalysed by acetolactate synthase I/II/III large subunit: ilvB (CIT01_05525), CIT01_06680; acetolactate synthase I/III small subunit: ilvN (CIT01_05520).
  Itaconate <=> Itaconyl-CoA. ATP + Itaconate + CoA <=> ADP + Orthophosphate + Itaconyl-CoA (R02404, EC 6.2.1.5). Catalysed by succinyl-CoA synthetase alpha subunit: CIT01_10425; succinyl-CoA synthetase beta subunit: CIT01_02930.

Modules complete in this genome
  Isoleucine biosynthesis, pyruvate => 2-oxobutanoate (M00535)
